bin_219 (David-Lee86/min-com-choc): molybdenum cofactor biosynthesis
Organism: an organism or community that the file does not name
3 reactions and 2 genes.

reaction | equation | compartment | EC | gene rule | PMID
RXN-8344: ATP:molybdopterin adenylyltransferase | H+ + molybdopterin + ATP → molybdopterin adenine dinucleotide + diphosphate | cytosol | - | - | -
RXN-8348: Cnx1 (ambiguous) | molybdopterin adenine dinucleotide + molybdate + H+ → MoO2-molybdopterin cofactor + AMP + H2O | cytosol | - | (bin_219_contig9_10081_10734_-) or (bin_219_contig9_10731_11363_-) | -
ABC-19-RXN: molybdate transport via ABC system | ATP [cytosol] + molybdate [extracellular] + H2O [cytosol] → ADP [cytosol] + phosphate [cytosol] + molybdate [cytosol] + H+ [cytosol] | several | - | - | -

Genes: bin_219_contig9_10081_10734_-, bin_219_contig9_10731_11363_-